One subsystem of Lactobacillus fermentum strain RI-508 (Tjmoutinho/Lactobacillus), a genome-scale metabolic model of Limosilactobacillus fermentum: 13 reactions and 17 genes.
The model file names no subsystems; reactions are grouped by the subsystem or pathway that their identifiers have in BiGG, VMH, KEGG or MetaCyc, so a group may be only a fragment of its pathway.

- ATP + D-Ribulose <-> ADP + H+ + D-Ribulose5-phosphate in the cytosol. ATP:D-ribulose 5-phosphotransferase (EC 2.7.1.16, 2.7.1.47), encoded by 1613_._128_._peg_._1622 or 1613_._128_._peg_._1558.
- Xylose <-> D-Lyxulose in the cytosol. D-xylose aldose-ketose-isomerase (EC 5.3.1.5), encoded by 1613_._128_._peg_._1354 or 1613_._128_._peg_._1387 or 1613_._128_._peg_._1735 or 1613_._128_._peg_._1756.
- UTP + Glucose-1-phosphate <-> PPi + UDP-glucose in the cytosol. UTP:alpha-D-glucose-1-phosphate uridylyltransferase (EC 2.7.7.9), encoded by 1613_._128_._peg_._144.
- NAD + 2-keto-3-deoxygluconate <-> NADH + H+ + 2,5-Diketo-3-deoxy-D-gluconate in the cytosol. 2-Dehydro-3-deoxy-D-gluconate:NAD+ 5-oxidoreductase (EC 1.1.1.125, 1.1.1.127), encoded by 1613_._128_._peg_._1775 or 1613_._128_._peg_._1775.
- D-Galacturonate <-> D-Tagaturonate in the cytosol. D-Galacturonate aldose-ketose-isomerase (EC 5.3.1.12), encoded by 1613_._128_._peg_._462.
- NAD + D-Mannonate <-> NADH + H+ + D-Fructuronate in the cytosol. D-Mannonate:NAD+ 5-oxidoreductase (EC 1.1.1.57), encoded by 1613_._128_._peg_._1717.
- Glucuronate <-> D-Fructuronate in the cytosol. D-glucuronate aldose-ketose-isomerase (EC 5.3.1.12), encoded by 1613_._128_._peg_._462.
- NADP + L-Lyxitol <-> NADPH + H+ + L-Arabinose in the cytosol. L-Arabitol:NADP+ 1-oxidoreductase (EC 1.1.1.21), encoded by 1613_._128_._peg_._683 or 1613_._128_._peg_._813.
- L-Arabinose <-> L-Ribulose in the cytosol. L-Arabinose aldose-ketose-isomerase (EC 5.3.1.4), encoded by 1613_._128_._peg_._1626 or 1613_._128_._peg_._1087.
- ATP + L-Ribulose <-> ADP + H+ + L-ribulose-5-phosphate in the cytosol. ATP:L-ribulose 5-phosphotransferase (EC 2.7.1.16), encoded by 1613_._128_._peg_._1622.
- L-ribulose-5-phosphate <-> D-Xylulose5-phosphate in the cytosol. L-ribulose-5-phosphate 4-epimerase (EC 5.1.3.4), encoded by 1613_._128_._peg_._1623.
- L-ribulose-5-phosphate <-> L-Xylulose 5-phosphate in the cytosol. L-ribulose-5-phosphate 3-epimerase (EC 5.-.-.-, 5.1.3.1, 5.1.3.22), encoded by 1613_._128_._peg_._559.
- L-Xylulose 1-phosphate <-> Glycerone-phosphate + Glycolaldehyde in the cytosol. L-xylulose 1-phosphate glycolaldehyde-lyase (glycerone-phosphate-forming) (EC 4.1.2.19), encoded by 1613_._128_._peg_._1733.

Subsystem: Pentose and glucuronate interconversions